One subsystem of AGORA2 Mycobacterium abscessus 6G 0212, a genome-scale metabolic model of Mycobacterium abscessus 6G 0212, version 2.01: 18 reactions and 6 genes.
Reactions are grouped by the subsystem they have in other AGORA2 strains.

1. Hydrolysis of L-alanyl-L-aspartate, EC 3.4.11.23
   L-alanyl-L-aspartate + H2O ⇌ L-alanine + L-aspartate  (cytoplasm)
   Genes: HJ90_RS24350 or HJ90_RS09065 or HJ90_RS06000 or HJ90_RS0125000 or HJ90_RS10700 or HJ90_RS16740

2. Hydrolysis of L-alanyl-L-glutamine, EC 3.4.11.23
   L-alanyl-L-glutamine + H2O ⇌ L-alanine + L-glutamine  (cytoplasm)
   Genes: HJ90_RS09065 or HJ90_RS06000 or HJ90_RS24350 or HJ90_RS0125000 or HJ90_RS10700 or HJ90_RS16740

3. Hydrolysis of L-alanyl-L-glutamate, EC 3.4.11.23
   L-alanyl-L-glutamate + H2O ⇌ L-alanine + L-glutamate  (cytoplasm)
   Genes: HJ90_RS06000 or HJ90_RS09065 or HJ90_RS24350 or HJ90_RS0125000 or HJ90_RS10700 or HJ90_RS16740

4. Hydrolysis of L-alanylglycine, EC 3.4.11.23
   L-alanylglycine + H2O ⇌ L-alanine + Glycine  (cytoplasm)
   Genes: HJ90_RS24350 or HJ90_RS06000 or HJ90_RS09065 or HJ90_RS0125000 or HJ90_RS10700 or HJ90_RS16740

5. Hydrolysis of L-alanyl-L-histidine, EC 3.4.11.23
   L-alanyl-L-histidine + H2O ⇌ L-alanine + L-histidine  (cytoplasm)
   Genes: HJ90_RS09065 or HJ90_RS06000 or HJ90_RS24350 or HJ90_RS0125000 or HJ90_RS10700 or HJ90_RS16740

6. Hydrolysis of L-alanyl-L-leucine, EC 3.4.11.23
   L-alanyl-L-leucine + H2O ⇌ L-alanine + L-leucine  (cytoplasm)
   Genes: HJ90_RS24350 or HJ90_RS06000 or HJ90_RS09065 or HJ90_RS0125000 or HJ90_RS10700 or HJ90_RS16740

7. Hydrolysis of L-alanyl-L-threonine, EC 3.4.11.23
   L-alanyl-L-threonine + H2O ⇌ L-alanine + L-threonine  (cytoplasm)
   Genes: HJ90_RS24350 or HJ90_RS09065 or HJ90_RS06000 or HJ90_RS0125000 or HJ90_RS10700 or HJ90_RS16740

8. Hydrolysis of L-methionyl-L-alanine, EC 3.4.11.23
   H2O + L-methionyl-L-alanine ⇌ L-alanine + L-methionine  (cytoplasm)
   Genes: HJ90_RS24350 or HJ90_RS09065 or HJ90_RS06000 or HJ90_RS0125000 or HJ90_RS10700 or HJ90_RS16740

9. Hydrolysis of Glycyl-L-methionine, EC 3.4.11.23
   Glycyl-L-methionine + H2O ⇌ Glycine + L-methionine  (cytoplasm)
   Genes: HJ90_RS09065 or HJ90_RS06000 or HJ90_RS24350 or HJ90_RS0125000 or HJ90_RS10700 or HJ90_RS16740

10. Hydrolysis of Glycyl-L-asparagine, EC 3.4.11.23
   Glycyl-L-asparagine + H2O ⇌ L-asparagine + Glycine  (cytoplasm)
   Genes: HJ90_RS24350 or HJ90_RS09065 or HJ90_RS06000 or HJ90_RS0125000 or HJ90_RS10700 or HJ90_RS16740

11. Hydrolysis of Glycyl-L-aspartate, EC 3.4.11.23
   Glycyl-L-aspartate + H2O ⇌ L-aspartate + Glycine  (cytoplasm)
   Genes: HJ90_RS06000 or HJ90_RS09065 or HJ90_RS24350 or HJ90_RS0125000 or HJ90_RS10700 or HJ90_RS16740

12. Hydrolysis of Glycyl-L-glutamine, EC 3.4.11.23
   Glycyl-L-glutamine + H2O ⇌ L-glutamine + Glycine  (cytoplasm)
   Genes: HJ90_RS09065 or HJ90_RS06000 or HJ90_RS24350 or HJ90_RS0125000 or HJ90_RS10700 or HJ90_RS16740

13. Hydrolysis of Glycyl-L-glutamate, EC 3.4.11.23
   Glycyl-L-glutamate + H2O ⇌ L-glutamate + Glycine  (cytoplasm)
   Genes: HJ90_RS24350 or HJ90_RS06000 or HJ90_RS09065 or HJ90_RS0125000 or HJ90_RS10700 or HJ90_RS16740

14. Hydrolysis of Glycylleucine, EC 3.4.11.2
   Glycylleucine + H2O ⇌ Glycine + L-leucine  (cytoplasm)
   Genes: HJ90_RS06000 or HJ90_RS09065 or HJ90_RS24350 or HJ90_RS0125000 or HJ90_RS10700 or HJ90_RS16740

15. Hydrolysis of Glycylphenylalanine, EC 3.4.11.2
   Glycylphenylalanine + H2O ⇌ Glycine + L-phenylalanine  (cytoplasm)
   Genes: HJ90_RS24350 or HJ90_RS06000 or HJ90_RS09065 or HJ90_RS0125000 or HJ90_RS10700 or HJ90_RS16740

16. Hydrolysis of Prolylglycine, EC 3.4.13.18
   Glycylproline + H2O ⇌ Glycine + L-proline  (cytoplasm)
   Genes: HJ90_RS06000 or HJ90_RS09065 or HJ90_RS24350 or HJ90_RS0125000 or HJ90_RS10700 or HJ90_RS16740

17. Hydrolysis of Glycyl-L-tyrosine, EC 3.4.11.23
   Glycyl-L-tyrosine + H2O ⇌ Glycine + L-tyrosine  (cytoplasm)
   Genes: HJ90_RS09065 or HJ90_RS06000 or HJ90_RS24350 or HJ90_RS0125000 or HJ90_RS10700 or HJ90_RS16740

18. Gly-Cys aminopeptidase
   Gly-Cys + H2O → L-cysteine + Glycine  (cytoplasm)
   Genes: HJ90_RS24350 or HJ90_RS06000 or HJ90_RS09065 or HJ90_RS0125000 or HJ90_RS10700 or HJ90_RS16740

Genes: HJ90_RS24350, HJ90_RS09065, HJ90_RS06000, HJ90_RS0125000, HJ90_RS10700, HJ90_RS16740

Subsystem: Peptide metabolism